A KEGG organism pathway
Organism: Brevundimonas bullata (Prokaryotes > Bacteria > Alphaproteobacteria > Brevundimonas)
The steps and any description are KEGG's general ones. This genome's genes are matched to them by orthology.

Reaction sequence 1
(1) ADP => dADP. dADP + Thioredoxin disulfide + H2O <=> Thioredoxin + ADP (R02017, EC 1.17.4.1). Catalysed by ribonucleoside-diphosphate reductase alpha chain: U0030_08560, U0030_14885; ribonucleoside-diphosphate reductase beta chain: U0030_14910.
(2) dADP <=> dATP. ATP + dADP <=> ADP + dATP (R01137, EC 2.7.4.6). Catalysed by nucleoside-diphosphate kinase: ndk (U0030_08620).
(3) New starting compound: GDP => dGDP. dGDP + Thioredoxin disulfide + H2O <=> GDP + Thioredoxin (R02019, EC 1.17.4.1). Catalysed by ribonucleoside-diphosphate reductase alpha chain: U0030_08560, U0030_14885; ribonucleoside-diphosphate reductase beta chain: U0030_14910.
(4) dGDP <=> dGTP. ATP + dGDP <=> ADP + dGTP (R01857, EC 2.7.4.6). Catalysed by nucleoside-diphosphate kinase: ndk.
(5) New starting compound: CDP => dCDP. dCDP + Thioredoxin disulfide + H2O <=> Thioredoxin + CDP (R02024, EC 1.17.4.1). Catalysed by ribonucleoside-diphosphate reductase alpha chain: U0030_08560, U0030_14885; ribonucleoside-diphosphate reductase beta chain: U0030_14910.
(6) dCDP <=> dCTP. ATP + dCDP <=> ADP + dCTP (R02326, EC 2.7.4.6). Catalysed by nucleoside-diphosphate kinase: ndk.
(7) New starting compound: UDP <=> dUDP. dUDP + Thioredoxin disulfide + H2O <=> Thioredoxin + UDP (R02018, EC 1.17.4.1). Catalysed by ribonucleoside-diphosphate reductase alpha chain: U0030_08560, U0030_14885; ribonucleoside-diphosphate reductase beta chain: U0030_14910.
(8) dUDP <=> dUTP. ATP + dUDP <=> ADP + dUTP (R02331, EC 2.7.4.6). Catalysed by nucleoside-diphosphate kinase: ndk.

Reaction sequence 2
(1) UDP <=> dUDP. Reaction R02018 (U0030_08560, U0030_14885, U0030_14910), as in step 7 of reaction sequence 1.
(2) dUDP <=> dUTP. Reaction R02331 (ndk), as in step 8 of reaction sequence 1.
(3) dUTP => dUMP. dUTP + H2O <=> dUMP + Diphosphate (R02100, EC 3.6.1.23). Catalysed by dUTP diphosphatase: dut (U0030_15225).
(4) dUMP => dTMP. dUMP + 5,10-Methylenetetrahydrofolate <=> Dihydrofolate + dTMP (R02101, EC 2.1.1.45). Catalysed by thymidylate synthase: U0030_07005.
(5) dTMP => dTDP. ATP + dTMP <=> ADP + dTDP (R02094, EC 2.7.4.9). Catalysed by dTMP kinase: tmk (U0030_06715).
(6) dTDP <=> dTTP. ATP + dTDP <=> ADP + dTTP (R02093, EC 2.7.4.6). Catalysed by nucleoside-diphosphate kinase: ndk.

Reaction sequence 3
(1) IMP => Xanthosine 5'-phosphate. IMP + NAD+ + H2O <=> Xanthosine 5'-phosphate + NADH + H+ (R01130, EC 1.1.1.205). Catalysed by IMP dehydrogenase: guaB (U0030_05280).
(2) Xanthosine 5'-phosphate => GMP. ATP + Xanthosine 5'-phosphate + Ammonia <=> AMP + Diphosphate + GMP (R01230, EC 6.3.5.2). Catalysed by GMP synthase (glutamine-hydrolysing): guaA (U0030_05300). Alternatively: ATP + Xanthosine 5'-phosphate + L-Glutamine + H2O <=> AMP + Diphosphate + GMP + L-Glutamate (R01231, EC 6.3.5.2). Catalysed by GMP synthase (glutamine-hydrolysing): guaA.
(3) GMP <=> GDP. ATP + GMP <=> ADP + GDP (R00332, EC 2.7.4.8). Catalysed by guanylate kinase: gmk (U0030_08700).
(4) GDP <=> GTP. ATP + GDP <=> ADP + GTP (R00330, EC 2.7.4.6). Catalysed by nucleoside-diphosphate kinase: ndk.

Reaction sequence 4
(1) UMP <=> UDP. ATP + UMP <=> ADP + UDP (R00158, EC 2.7.4.22). Catalysed by uridylate kinase: pyrH (U0030_09455).
(2) UDP <=> UTP. ATP + UDP <=> ADP + UTP (R00156, EC 2.7.4.6). Catalysed by nucleoside-diphosphate kinase: ndk.
(3) UTP => CTP. ATP + UTP + Ammonia <=> ADP + Orthophosphate + CTP (R00571, EC 6.3.4.2). Catalysed by CTP synthase: U0030_06835. Alternatively: ATP + UTP + L-Glutamine + H2O <=> ADP + Orthophosphate + CTP + L-Glutamate (R00573, EC 6.3.4.2). Catalysed by CTP synthase: U0030_06835.
(4) CTP <=> CDP. ATP + CDP <=> ADP + CTP (R00570, EC 2.7.4.6). Catalysed by nucleoside-diphosphate kinase: ndk.

Reaction sequence 5
(1) IMP => N6-(1,2-Dicarboxyethyl)-AMP. GTP + IMP + L-Aspartate <=> GDP + Orthophosphate + N6-(1,2-Dicarboxyethyl)-AMP (R01135, EC 6.3.4.4). Catalysed by adenylosuccinate synthase: U0030_02115.
(2) N6-(1,2-Dicarboxyethyl)-AMP => AMP. N6-(1,2-Dicarboxyethyl)-AMP <=> Fumarate + AMP (R01083, EC 4.3.2.2). Catalysed by adenylosuccinate lyase: purB (U0030_11575).
(3) AMP <=> ADP. ATP + AMP <=> 2 ADP (R00127, EC 2.7.4.3). Catalysed by adenylate kinase: U0030_04825.
(4) ADP <=> ATP. ATP + NDP <=> ADP + Nucleoside triphosphate (R00331, EC 2.7.4.6). Catalysed by nucleoside-diphosphate kinase: ndk.

Reaction sequence 6 (genes listed for only part of it)
(1) AMP => IMP. Reaction R00181. No gene is listed for this step.
(2) IMP => Inosine. IMP + H2O <=> Inosine + Orthophosphate (R01126, EC 3.1.3.5). Catalysed by 5'/3'-nucleotidase: surE (U0030_07275).
(3) From the substrate of step 1: AMP => Adenosine. AMP + H2O <=> Adenosine + Orthophosphate (R00183, EC 3.1.3.5). Catalysed by 5'/3'-nucleotidase: surE.
(4) Adenosine => Inosine. Adenosine + H2O <=> Inosine + Ammonia (R01560, EC 3.5.4.4). Catalysed by purine-nucleoside/S-methyl-5'-thioadenosine phosphorylase / adenosine deaminase: U0030_11305.
(5) Inosine <=> Hypoxanthine. Inosine + Orthophosphate <=> Hypoxanthine + alpha-D-Ribose 1-phosphate (R01863, EC 2.4.2.1). Catalysed by purine-nucleoside/S-methyl-5'-thioadenosine phosphorylase / adenosine deaminase: U0030_11305.
(6) Hypoxanthine => Xanthine. Reaction R01768 or R01769. No gene is listed for this step.
(7) Xanthine => Urate. Reaction R02103 or R02107. No gene is listed for this step.

Reaction sequence 7 (genes listed for only part of it)
(1) GMP => Guanosine. GMP + H2O <=> Guanosine + Orthophosphate (R01227, EC 3.1.3.5). Catalysed by 5'/3'-nucleotidase: surE.
(2) Guanosine <=> Guanine. Guanosine + Orthophosphate <=> Guanine + alpha-D-Ribose 1-phosphate (R02147, EC 2.4.2.1). Catalysed by purine-nucleoside/S-methyl-5'-thioadenosine phosphorylase / adenosine deaminase: U0030_11305.
(3) Guanine => Xanthine. Reaction R01676. No gene is listed for this step.
(4) Xanthine => Urate. Reaction R02103 or R02107. No gene is listed for this step.

Further reactions
AMP => Adenine. AMP + H2O <=> Adenine + D-Ribose 5-phosphate (R00182, EC 3.2.2.4). Catalysed by AMP nucleosidase: U0030_14490.
Adenine => Hypoxanthine. Adenine + H2O <=> Hypoxanthine + Ammonia (R01244, EC 3.5.4.2). Catalysed by adenine deaminase: U0030_03130.
Hypoxanthine => IMP. IMP + Diphosphate <=> Hypoxanthine + 5-Phospho-alpha-D-ribose 1-diphosphate (R01132, EC 2.4.2.8). Catalysed by hypoxanthine phosphoribosyltransferase: U0030_13375.
dGTP => Deoxyguanosine. dGTP + H2O <=> Deoxyguanosine + Triphosphate (R01856, EC 3.1.5.1). Catalysed by dGTPase: U0030_03035.
dGMP => Deoxyguanosine. dGMP + H2O <=> Deoxyguanosine + Orthophosphate (R01968, EC 3.1.3.5, 3.1.3.89). Catalysed by 5'/3'-nucleotidase: surE; 5'-nucleotidase: U0030_04270.
Guanine => GMP. GMP + Diphosphate <=> Guanine + 5-Phospho-alpha-D-ribose 1-diphosphate (R01229, EC 2.4.2.8). Catalysed by hypoxanthine phosphoribosyltransferase: U0030_13375.
dGMP <=> dGDP. ATP + dGMP <=> ADP + dGDP (R02090, EC 2.7.4.8). Catalysed by guanylate kinase: gmk.
UMP => Uridine. UMP + H2O <=> Uridine + Orthophosphate (R00963, EC 3.1.3.5). Catalysed by 5'/3'-nucleotidase: surE.
Uridine => UMP. ATP + Uridine <=> ADP + UMP (R00964, EC 2.7.1.48). Catalysed by uridine kinase: udk (U0030_09935).
Uridine => UMP. GTP + Uridine <=> GDP + UMP (R00968, EC 2.7.1.48). Catalysed by uridine kinase: udk.
CMP => Cytidine. CMP + H2O <=> Cytidine + Orthophosphate (R00511, EC 3.1.3.5). Catalysed by 5'/3'-nucleotidase: surE.
Cytidine => CMP. ATP + Cytidine <=> ADP + CMP (R00513, EC 2.7.1.48). Catalysed by uridine kinase: udk.
CMP <=> CDP. ATP + CMP <=> ADP + CDP (R00512, EC 2.7.4.25). Catalysed by CMP/dCMP kinase: cmk (U0030_00770).
Cytidine => CMP. GTP + Cytidine <=> GDP + CMP (R00517, EC 2.7.1.48). Catalysed by uridine kinase: udk.
dUMP => dUDP. ATP + dUMP <=> ADP + dUDP (R02098, EC 2.7.4.9). Catalysed by dTMP kinase: tmk.
dUMP => Deoxyuridine. dUMP + H2O <=> Deoxyuridine + Orthophosphate (R02102, EC 3.1.3.5, 3.1.3.89). Catalysed by 5'/3'-nucleotidase: surE; 5'-nucleotidase: U0030_04270.
dCMP => Deoxycytidine. dCMP + H2O <=> Deoxycytidine + Orthophosphate (R01664, EC 3.1.3.5, 3.1.3.89). Catalysed by 5'/3'-nucleotidase: surE; 5'-nucleotidase: U0030_04270.
dCMP <=> dCDP. ATP + dCMP <=> ADP + dCDP (R01665, EC 2.7.4.25). Catalysed by CMP/dCMP kinase: cmk.
dCTP => dUTP. dCTP + H2O <=> dUTP + Ammonia (R02325, EC 3.5.4.13). Catalysed by dCTP deaminase: U0030_14360.
dTMP => Thymidine. dTMP + H2O <=> Thymidine + Orthophosphate (R01569, EC 3.1.3.5, 3.1.3.89). Catalysed by 5'/3'-nucleotidase: surE; 5'-nucleotidase: U0030_04270.
dTTP => dTMP. dTTP + H2O <=> dTMP + Diphosphate (R11323, EC 3.6.1.9, 3.6.1.-). Catalysed by nucleoside triphosphate diphosphatase: mazG (U0030_08485); nucleoside triphosphate pyrophosphatase: U0030_04405, U0030_15660.
Adenosine <=> Adenine. Adenosine + Orthophosphate <=> Adenine + alpha-D-Ribose 1-phosphate (R01561, EC 2.4.2.1). Catalysed by purine-nucleoside/S-methyl-5'-thioadenosine phosphorylase / adenosine deaminase: U0030_11305.
Xanthine => Xanthosine 5'-phosphate. Xanthosine 5'-phosphate + Diphosphate <=> Xanthine + 5-Phospho-alpha-D-ribose 1-diphosphate (R02142, EC 2.4.2.8). Catalysed by hypoxanthine phosphoribosyltransferase: U0030_13375.
Xanthosine 5'-phosphate => Xanthosine. Xanthosine 5'-phosphate + H2O <=> Xanthosine + Orthophosphate (R02719, EC 3.1.3.5). Catalysed by 5'/3'-nucleotidase: surE.
ATP => AMP. ATP + H2O <=> AMP + Diphosphate (R00087, EC 3.6.1.9). Catalysed by nucleoside triphosphate diphosphatase: mazG.
GTP => GMP. GTP + H2O <=> GMP + Diphosphate (R00426, EC 3.6.1.9). Catalysed by nucleoside triphosphate diphosphatase: mazG.
UTP => UMP. UTP + H2O <=> UMP + Diphosphate (R00662, EC 3.6.1.9, 3.6.1.-). Catalysed by nucleoside triphosphate diphosphatase: mazG; nucleoside triphosphate pyrophosphatase: U0030_04405, U0030_15660.
CTP => CMP. CTP + H2O <=> CMP + Diphosphate (R00515, EC 3.6.1.9, 3.6.1.-). Catalysed by nucleoside triphosphate diphosphatase: mazG; nucleoside triphosphate pyrophosphatase: U0030_04405, U0030_15660.
XTP => Xanthosine 5'-phosphate. XTP + H2O <=> Xanthosine 5'-phosphate + Diphosphate (R02720, EC 3.6.1.66). Catalysed by XTP/dITP diphosphohydrolase: rdgB (U0030_15480).
dIDP <=> dITP. ATP + dIDP <=> ADP + dITP (R03530, EC 2.7.4.6). Catalysed by nucleoside-diphosphate kinase: ndk.
dITP => 2'-Deoxyinosine 5'-phosphate. dITP + H2O <=> 2'-Deoxyinosine 5'-phosphate + Diphosphate (R03531, EC 3.6.1.66). Catalysed by XTP/dITP diphosphohydrolase: rdgB.
2'-Deoxyinosine 5'-phosphate => Deoxyinosine. 2'-Deoxyinosine 5'-phosphate + H2O <=> Deoxyinosine + Orthophosphate (R12958, EC 3.1.3.5, 3.1.3.89). Catalysed by 5'/3'-nucleotidase: surE; 5'-nucleotidase: U0030_04270.
IDP <=> ITP. ATP + IDP <=> ADP + ITP (R00722, EC 2.7.4.6). Catalysed by nucleoside-diphosphate kinase: ndk.
dAMP <=> dADP. ATP + dAMP <=> ADP + dADP (R01547, EC 2.7.4.3). Catalysed by adenylate kinase: U0030_04825.
dAMP => Deoxyadenosine. dAMP + H2O <=> Deoxyadenosine + Orthophosphate (R02088, EC 3.1.3.5, 3.1.3.89). Catalysed by 5'/3'-nucleotidase: surE; 5'-nucleotidase: U0030_04270.

Name of this pathway: Nucleotide metabolism - Brevundimonas bullata
KEGG pathway bbul01232
Class: Pathway map

Modules complete in this genome
Adenine ribonucleotide biosynthesis, IMP => ADP,ATP (M00049)
Guanine ribonucleotide biosynthesis, IMP => GDP,GTP (M00050)
Pyrimidine ribonucleotide biosynthesis, UMP => UDP/UTP,CDP/CTP (M00052)
Deoxyribonucleotide biosynthesis, ADP/GDP/CDP/UDP => dATP/dGTP/dCTP/dUTP (M00053)
Pyrimidine deoxyribonucleotide biosynthesis, UDP => dTTP (M00938)
